AGORA2 Salmonella enterica subsp enterica serovar Typhimurium str STm1: Glycolysis/gluconeogenesis
Organism: Salmonella enterica subsp enterica serovar Typhimurium str STm1
37 reactions and 62 genes.

1. 6-phospho-beta-glucosidase, EC 3.2.1.86
   H2O + Salicin 6-phosphate => 2-(Hydroxymethyl)phenol + D-Glucose 6-phosphate  (cytosol)
   Genes: WP_001230141.1 or WP_000078785.1 or B571_RS37920 or WP_001270489.1

2. alpha-D-Glucose 6-phosphate ketol-isomerase, EC 5.3.1.9
   D-Glucose 6-phosphate <=> beta-D-glucose 6-phosphate  (cytosol)
   Genes: B571_RS33790 or WP_000790037.1

3. beta-D-Glucose 6-phosphate ketol-isomerase, EC 5.3.1.9
   beta-D-glucose 6-phosphate <=> D-Fructose 6-phosphate  (cytosol)
   Genes: B571_RS33790 or WP_000790037.1

4. Phosphofructokinase, EC 2.7.1.11
   ATP + D-Fructose 6-phosphate => ADP + D-Fructose 1,6-bisphosphate + H+  (cytosol)
   Genes: 1218143.3.1349_23.peg or 1218143.3.4134_22.peg

5. Fructose-Bisphosphate Aldolase, EC 4.1.2.13
   D-Fructose 1,6-bisphosphate <=> Dihydroxyacetone phosphate + Glyceraldehyde 3-phosphate  (cytosol)
   Genes: 1218143.3.2261_4.peg or 1218143.3.3117_5.peg or 1218143.3.3863_5.peg

6. Triose-Phosphate Isomerase, EC 5.3.1.1
   Dihydroxyacetone phosphate <=> Glyceraldehyde 3-phosphate  (cytosol)
   Genes: 1218143.3.4153_45.peg

7. Glyceraldehyde-3-Phosphate Dehydrogenase, EC 1.2.1.12, 1.2.1.59
   Glyceraldehyde 3-phosphate + NAD+ + phosphate <=> 3-Phospho-D-glyceroyl phosphate + H+ + NADH  (cytosol)

8. Acylphosphatase, EC 3.6.1.7
   3-Phospho-D-glyceroyl phosphate + H2O => 3-Phospho-D-glycerate + H+ + phosphate  (cytosol)
   Genes: B571_RS41905

9. Phosphoglycerate Kinase, EC 2.7.2.3
   3-Phospho-D-glycerate + ATP <=> 3-Phospho-D-glyceroyl phosphate + ADP  (cytosol)
   Genes: 1218143.3.3118_30.peg

10. Diphosphoglyceromutase, EC 5.4.2.4
   3-Phospho-D-glyceroyl phosphate <=> 2,3-bisphosphonato-D-glycerate(5-) + H+  (cytosol)
   Genes: B571_RS47600 or B571_RS47695 or WP_001103643.1

11. Phosphoglycerate Mutase, EC 5.4.2.1, 5.4.2.11, 5.4.2.12
   D-Glycerate 2-phosphate <=> 3-Phospho-D-glycerate  (cytosol)
   Genes: 1218143.3.3780_34.peg or 1218143.3.4682_33.peg or 1218143.3.805_33.peg

12. Fructose-Bisphosphatase, EC 3.1.3.11
   D-Fructose 1,6-bisphosphate + H2O => D-Fructose 6-phosphate + phosphate  (cytosol)
   Genes: 1218143.3.4157_10.peg or 1218143.3.4497_8.peg

13. Glucose-6-Phosphate Isomerase, EC 5.3.1.9
   D-Glucose 6-phosphate <=> D-Fructose 6-phosphate  (cytosol)
   Genes: 1218143.3.4291_27.peg

14. Phosphoglucomutase, EC 5.4.2.2, 5.4.2.5, 5.4.2.8
   D-Glucose 1-phosphate <=> D-Glucose 6-phosphate  (cytosol)

15. Salicin 6 phosphate glucohydrolase, EC 3.2.1.86
   H2O + Salicin 6-phosphate => 2-(Hydroxymethyl)phenol + beta-D-glucose 6-phosphate  (cytosol)
   Genes: (WP_001270489.1 or WP_001230141.1 or B571_RS37920 or WP_000078785.1) or (WP_001270489.1 or WP_000078785.1 or WP_001230141.1 or B571_RS37920)

16. Arbutin 6-phosphate glucohydrolase, EC 3.2.1.86
   Arbutin 6-phosphate + H2O => D-Glucose 6-phosphate + Hydroquinone  (cytosol)
   Genes: WP_000078785.1 or WP_001230141.1 or B571_RS37920 or WP_001270489.1

17. Arbutin 6-phosphate glucohydrolase, EC 3.2.1.86
   Arbutin 6-phosphate + H2O => beta-D-glucose 6-phosphate + Hydroquinone  (cytosol)
   Genes: (WP_000078785.1 or WP_001230141.1 or B571_RS37920 or WP_001270489.1) or (WP_001270489.1 or WP_000078785.1 or WP_001230141.1 or B571_RS37920)

18. alcohol dehydrogenase (ethanol), EC 1.1.1.1, 1.1.1.71
   Ethanol + NAD+ <=> Acetaldehyde + H+ + NADH  (cytosol)
   Genes: (B571_RS45170 or WP_000864924.1 or WP_000152563.1 or B571_RS48655 or B571_RS46045 or WP_001058724.1) or (B571_RS45170 or WP_000864924.1 or B571_RS48655 or WP_000152563.1 or WP_001058724.1 or B571_RS46045)

19. Aldehyde Dehydrogenase (Acetaldehyde, NAD), EC 1.2.1.3, 1.2.1.5
   Acetaldehyde + H2O + NAD+ => Acetate + 2 H+ + NADH  (cytosol)
   Genes: B571_RS37540 or WP_000153505.1 or WP_000183985.1 or WP_001097680.1

20. Acetyl Coenzyme A Synthetase, EC 6.2.1.1
   Acetate + ATP + CoA => Acetyl-CoA + AMP + Diphosphate  (cytosol)
   Genes: B571_RS49640 or WP_000083882.1

21. pyruvate dehydrogenase (dihydrolipoamide) reversible, EC 2.3.1.12
   S-Acetyldihydrolipoamide + CoA <=> Acetyl-CoA + dihydrolipoamide  (cytosol)
   Genes: B571_RS43875

22. pyruvate dehydrogenase (dihydrolipoamide dehydrogenase), EC 1.8.1.4
   dihydrolipoamide + NAD+ => H+ + lipoamide + NADH  (cytosol)
   Genes: B571_RS35560 or WP_000972957.1

23. Thiamin diphosphate carboxylase
   Acetaldehyde + Thiamine diphosphate <=> Hydroxy ethyl Thiamin diphosphate  (cytosol)
   Genes: B571_RS31010 or B571_RS31010

24. aldehyde dehydrogenase D glyceraldehyde NAD
   D-Glyceraldehyde + H2O + NAD+ => D-glycerate + 2 H+ + NADH  (cytosol)
   Genes: WP_001097680.1 or WP_000183985.1 or WP_000153505.1 or B571_RS37540

25. 6-phospho-beta-glucosidase, EC 3.2.1.86
   6-Phospho-beta-D-glucosyl-(1,4)-D-glucose + H2O => D-Glucose 6-phosphate + D-glucose  (cytosol)
   Genes: (WP_001270489.1 or WP_001230141.1 or B571_RS37920 or WP_000078785.1) or (WP_001270489.1 or WP_001230141.1 or WP_000078785.1 or B571_RS37920)

26. aldose 1-epimerase (glucose), reversible, EC 5.1.3.3
   beta D-glucose <=> D-glucose  (cytosol)
   Genes: (B571_RS42415 or WP_001675468.1) or B571_RS42430

27. Hexokinase (D-Glucose:ATP), EC 2.7.1.1, 2.7.1.2
   ATP + D-glucose => ADP + D-Glucose 6-phosphate + H+  (cytosol)
   Genes: WP_000170380.1 or B571_RS31000

28. Enolase, EC 4.2.1.11
   D-Glycerate 2-phosphate <=> H2O + Phosphoenolpyruvate  (cytosol)
   Genes: 1218143.3.2988_3.peg

29. Pyruvate Kinase, EC 2.7.1.40
   ADP + H+ + Phosphoenolpyruvate => ATP + Pyruvate  (cytosol)
   Genes: 1218143.3.1401_36.peg or 1218143.3.1943_36.peg

30. L-Lactate Dehydrogenase, EC 1.1.1.27
   L-lactate + NAD+ <=> H+ + NADH + Pyruvate  (cytosol)
   Genes: B571_RS29655 or B571_RS29655

31. phosphoenolpyruvate synthase, EC 2.7.9.2
   ATP + H2O + Pyruvate => AMP + 2 H+ + Phosphoenolpyruvate + phosphate  (cytosol)
   Genes: WP_000069340.1 or B571_RS38845

32. fructose-1-phosphate kinase, EC 2.7.1.56
   ATP + D-Fructose 1-phosphate => ADP + D-Fructose 1,6-bisphosphate + H+  (cytosol)
   Genes: (unknown gene and (WP_000091249.1 or WP_001520582.1 or B571_RS47120)) or (WP_001049367.1 or B571_RS42420)

33. Glucose-1-phosphatase, irreversible
   D-Glucose 1-phosphate + H2O => D-glucose + phosphate  (cytosol)
   Genes: B571_RS42065 or WP_000965695.1

34. glucose-1-phosphate adenylyltransferase, EC 2.7.7.27
   ATP + D-Glucose 1-phosphate + H+ => ADP alpha-D-glucoside(2-) + Diphosphate  (cytosol)
   Genes: unknown gene and (B571_RS28900 or WP_000253995.1)

35. ATPD-glucose 6-phosphotransferase, EC 2.7.1.1
   ATP + beta D-glucose => ADP + beta-D-glucose 6-phosphate + H+  (cytosol)
   Genes: B571_RS31000 or WP_000170380.1

36. 3-Phospho-D-erythronate hydro-lyase
   3-Phospho-D-erythronate <=> H2O + Phosphoenol-4-deoxy-3-tetrulosonate  (cytosol)
   Genes: WP_001255561.1 or B571_RS30505

37. Phosphofructokinase, EC 2.7.1.11
   ATP + D-Tagatose 6-phosphate => ADP + H+ + D-Tagatose 1,6-biphosphate  (cytosol)
   Genes: ((WP_001520582.1 or WP_000091249.1 or B571_RS47120) and unknown gene) or B571_RS32960 or (WP_001049367.1 or B571_RS42420)

Genes: WP_001230141.1, WP_000078785.1, B571_RS37920, WP_001270489.1, B571_RS49640, WP_000083882.1, B571_RS41905, B571_RS45170, WP_000864924.1, WP_000152563.1, B571_RS48655, B571_RS46045, WP_001058724.1, B571_RS37540, WP_000153505.1, WP_000183985.1, WP_001097680.1, B571_RS47600, B571_RS47695, WP_001103643.1, 1218143.3.2988_3.peg, 1218143.3.2261_4.peg, 1218143.3.3117_5.peg, 1218143.3.3863_5.peg, 1218143.3.4157_10.peg, 1218143.3.4497_8.peg, WP_000091249.1, WP_001520582.1, B571_RS47120, WP_001049367.1, B571_RS42420, B571_RS42065, WP_000965695.1, B571_RS33790, WP_000790037.1, B571_RS42415, WP_001675468.1, B571_RS42430, B571_RS28900, WP_000253995.1, WP_000170380.1, B571_RS31000, B571_RS29655, B571_RS43875, B571_RS35560, WP_000972957.1, WP_001255561.1, B571_RS30505, 1218143.3.1349_23.peg, 1218143.3.4134_22.peg, B571_RS32960, 1218143.3.4291_27.peg, 1218143.3.3118_30.peg, 1218143.3.3780_34.peg, 1218143.3.4682_33.peg, 1218143.3.805_33.peg, WP_000069340.1, B571_RS38845, 1218143.3.1401_36.peg, 1218143.3.1943_36.peg, B571_RS31010, 1218143.3.4153_45.peg